Steroid biosynthesis - Mycobacterium sp. JS623
KEGG pathway msa00100
Organism: Mycobacterium sp. JS623 (Prokaryotes > Bacteria > Actinomycetota > Mycobacterium)
Derived from the reference map by orthology, which does not show that the pathway is active here.
Class: Metabolism > Lipid metabolism

Reactions:
  Obtusifoliol => 4alpha-Methyl-5alpha-ergosta-8,14,24(28)-trien-3beta-ol. Obtusifoliol + 3 [Reduced NADPH---hemoprotein reductase] + 3 Oxygen <=> 4alpha-Methyl-5alpha-ergosta-8,14,24(28)-trien-3beta-ol + Formate + 3 [Oxidized NADPH---hemoprotein reductase] + 4 H2O (R05731, EC 1.14.14.154). Catalysed by sterol 14alpha-demethylase: Mycsm_05681.
  Lanosterol => 4,4-Dimethyl-5alpha-cholesta-8,14,24-trien-3beta-ol. Lanosterol + 3 [Reduced NADPH---hemoprotein reductase] + 3 Oxygen <=> 4,4-Dimethyl-5alpha-cholesta-8,14,24-trien-3beta-ol + Formate + 3 [Oxidized NADPH---hemoprotein reductase] + 4 H2O (R05640, EC 1.14.14.154). Catalysed by sterol 14alpha-demethylase: Mycsm_05681.
  Lanosterol => 4,4-Dimethyl-5alpha-cholesta-8,14,24-trien-3beta-ol. Lanosterol + 6 Reduced ferredoxin + 6 H+ + 3 Oxygen <=> 4,4-Dimethyl-5alpha-cholesta-8,14,24-trien-3beta-ol + Formate + 6 Oxidized ferredoxin + 4 H2O (R12323, EC 1.14.15.36). Catalysed by sterol 14alpha-demethylase: Mycsm_05681.
